AGORA2 Enterococcus faecalis 1448E03: Aminosugar metabolism
Organism: Enterococcus faecalis 1448E03
12 reactions and 16 genes.

1. N-Acetylglucosamine Kinase (ACGAMK), EC 2.7.1.59
   N-acetyl-D-glucosamine + ATP -> N-acetyl-D-glucosamine 6-phosphate(2-) + ADP + proton  (cytosol)

2. N-Acetylglucosamine-6-Phosphate Deacetylase (AGDC), EC 3.5.1.25
   N-acetyl-D-glucosamine 6-phosphate(2-) + Water -> Acetate + D-Glucosamine 6-phosphate  (cytosol)
   Genes: Q9G_RS16280 or Q9G_RS09915

3. Glucosamine-6-Phosphate Deaminase (G6PDA), EC 3.5.99.6
   D-Glucosamine 6-phosphate + Water -> D-Fructose 6-phosphate + Ammonium  (cytosol)
   Genes: Q9G_RS05610 or Q9G_RS05535

4. Glutamine-Fructose-6-Phosphate Transaminase (GF6PTA), EC 2.6.1.16
   D-Fructose 6-phosphate + L-glutamine -> D-Glucosamine 6-phosphate + L-glutamate  (cytosol)
   Genes: 1151193.3.1871.peg

5. N-acetylmannosamine 6-phosphate epimerase (AMANAPEr), EC 5.1.3.9
   N-acetyl-D-mannosamine 6-phosphate(2-) <-> N-acetyl-D-glucosamine 6-phosphate(2-)  (cytosol)
   Genes: Q9G_RS05995

6. UDP-N-Acetylglucosamine Diphosphorylase (UAGDP), EC 2.7.7.23
   N-Acetyl-D-glucosamine 1-phosphate + proton + UTP -> Diphosphate + UDP-N-acetyl-alpha-D-glucosamine(2-)  (cytosol)
   Genes: 1151193.3.102_5_4.peg

7. UDP-N-acetylglucosamine 2-epimerase (UAG2E), EC 5.1.3.14
   UDP-N-acetyl-alpha-D-glucosamine(2-) <-> UDP-N-acetyl-D-mannosamine  (cytosol)
   Genes: Q9G_RS15770

8. beta-1,4-N-acetylmannosaminyltransferase (UACMAMAT), EC 2.4.1.187
   UDP-N-acetyl-D-mannosamine + Undecaprenyl diphospho N-acetyl-glucosamine <-> N-Acetyl-beta-D-mannosaminyl-1,4-N-acetyl-D- glucosaminyldiphosphoundecaprenol + proton + UDP  (cytosol)
   Genes: Q9G_RS09210

9. UDP-N-acetyl-D-glucosamine 2-epimerase (Hydrolysis) (UAG2EMA), EC 3.2.1.183, 5.1.3.14, 5.1.3.7
   Water + UDP-N-acetyl-alpha-D-glucosamine(2-) <-> N-acetyl-D-mannosamine + proton + UDP  (cytosol)
   Genes: Q9G_RS15770

10. UDP-N-Acetylglucosamine 4-Epimerase (UAG4E), EC 5.1.3.7
   UDP-N-acetyl-alpha-D-glucosamine(2-) <-> UDP-N-acetyl-D-galactosamine(2-)  (cytosol)
   Genes: Q9G_RS06520 or Q9G_RS15380 or Q9G_RS13110 or Q9G_RS08705

11. UDP-N-acetylglucosamine 1-carboxyvinyltransferase (EC 2.5.1.7) (UAGCVT_r)
   Phosphoenolpyruvate + UDP-N-acetyl-alpha-D-glucosamine(2-) <-> hydrogenphosphate + UDP-N-acetyl-3-O-(1-carboxyvinyl)-D-glucosamine  (cytosol)
   Genes: Q9G_RS09190 or Q9G_RS14560

12. UDPgalactopyranose mutase (UDPGALM), EC 5.4.99.9
   UDP-D-galactose(2-) -> UDP-D-galacto-1,4-furanose  (cytosol)
   Genes: Q9G_RS14165